One subsystem of Path2Models BMID000000142261, a genome-scale metabolic model of Chlamydia psittaci MN: 14 reactions and 9 genes.
The model assigns no subsystems; reactions are grouped by the KEGG pathway of their KEGG reaction, so a group may be only a fragment of its pathway. Arrows are two-way because the pipeline did not curate directions.

1. R07600, EC 1.2.4.4
   H(+) + [Dihydrolipoyllysine-residue (2-methylpropanoyl)transferase] S-(2-methylpropanoyl)dihydrolipoyllysine + Thiamine diphosphate <-> 2-Methyl-1-hydroxypropyl-TPP + Enzyme N6-(lipoyl)lysine  (intracellular)
   Genes: B599_0356

2. R07599, EC 1.2.4.4
   2 H(+) + 3-methyl-2-oxobutanoate + Thiamine diphosphate <-> CO(2) + 2-Methyl-1-hydroxypropyl-TPP  (intracellular)
   Genes: B599_0356

3. R07603, EC 1.2.4.4
   2 H(+) + (S)-3-methyl-2-oxovalerate + Thiamine diphosphate <-> CO(2) + 2-Methyl-1-hydroxybutyl-TPP  (intracellular)
   Genes: B599_0356 or B599_0999

4. R07604, EC 1.2.4.4
   H(+) + [Dihydrolipoyllysine-residue (2-methylpropanoyl)transferase] S-(2-methylbutanoyl)dihydrolipoyllysine + Thiamine diphosphate <-> 2-Methyl-1-hydroxybutyl-TPP + Enzyme N6-(lipoyl)lysine  (intracellular)
   Genes: B599_0356 or B599_0999

5. enzyme N6-(dihydrolipoyl)lysine:NAD+ oxidoreductase, EC 1.8.1.4
   H(+) + NADH(2-) + Enzyme N6-(lipoyl)lysine <-> dihydrolipoylprotein + NAD(+)  (intracellular)
   Genes: B599_0999 or B599_0246 or B599_0455 or B599_0456 or B599_0356 or B599_0515 or B599_0516 or B599_0517

6. (S)-2-methylbutanoyl-CoA:enzyme N6-(dihydrolipoyl)lysine S-(2-methylbutanoyl)transferase, EC 2.3.1.168
   dihydrolipoylprotein + 2-methylbutanoyl-CoA <-> CoA + [Dihydrolipoyllysine-residue (2-methylpropanoyl)transferase] S-(2-methylbutanoyl)dihydrolipoyllysine  (intracellular)
   Genes: B599_0356 or B599_0999

7. (3R)-beta-leucine:NAD+ oxidoreductase(deaminating), EC 1.4.1.9
   H2O + (3R)-beta-leucine zwitterion + NAD(+) <-> H(+) + NADH(2-) + NH4(+) + 3-oxo-4-methylpentanoate  (intracellular)
   Genes: B599_0901

8. L-leucine:NAD+ oxidoreductase (deaminating), EC 1.4.1.9
   H(+) + NADH(2-) + NH4(+) + 4-methyl-2-oxopentanoate <-> L-leucine zwitterion + H2O + NAD(+)  (intracellular)
   Genes: B599_0901

9. L-Leucine:2-oxoglutarate aminotransferase, EC 2.6.1.42, 2.6.1.6, 2.6.1.67
   4-methyl-2-oxopentanoate + L-glutamate <-> L-leucine zwitterion + 2-oxoglutarate  (intracellular)
   Genes: B599_0901

10. L-Valine:2-oxoglutarate aminotransferase, EC 2.6.1.42, 2.6.1.6
   3-methyl-2-oxobutanoate + L-glutamate <-> L-valine zwitterion + 2-oxoglutarate  (intracellular)
   Genes: B599_0901

11. L-Isoleucine:2-oxoglutarate aminotransferase, EC 2.6.1.42, 2.6.1.67
   2-oxoglutarate + L-isoleucine zwitterion <-> (S)-3-methyl-2-oxovalerate + L-glutamate  (intracellular)
   Genes: B599_0901

12. L-Valine:NAD+ oxidoreductase(deaminating), EC 1.4.1.23, 1.4.1.9
   H(+) + NADH(2-) + NH4(+) + 3-methyl-2-oxobutanoate <-> L-valine zwitterion + H2O + NAD(+)  (intracellular)
   Genes: B599_0901

13. R07602, EC 1.2.4.4
   H(+) + [Dihydrolipoyllysine-residue (2-methylpropanoyl)transferase] S-(3-methylbutanoyl)dihydrolipoyllysine + Thiamine diphosphate <-> 3-Methyl-1-hydroxybutyl-TPP + Enzyme N6-(lipoyl)lysine  (intracellular)
   Genes: B599_0356

14. R07601, EC 1.2.4.4
   2 H(+) + 4-methyl-2-oxopentanoate + Thiamine diphosphate <-> CO(2) + 3-Methyl-1-hydroxybutyl-TPP  (intracellular)
   Genes: B599_0356

Subsystem: Valine, leucine and isoleucine degradation